One subsystem of blankName (saracardoso/Metabolic_Models), a genome-scale metabolic model of Homo sapiens: 74 reactions and 66 genes.

1. MAR00453, EC 1.1.1.1, 1.1.1.2, 1.1.1.21, 1.1.1.72
   glyceraldehyde + H+ + NADPH <-> glycerol + NADP+  (cytosol)
   Genes: AKR1B1 or AKR1A1 or ADH6 or ADH1A or ADH7 or ADH1B or ADH5 or AKR1B10 or ADH4 or ADH1C
   Evidence: PMID 11716357, 6753936, 6815419, 8916913, 9693960
   KEGG R01041; MetaNetX MNXR95711

2. MAR00456, EC 1.2.1.3
   glyceraldehyde + H2O + NAD+ -> glycerate + 2 H+ + NADH  (cytosol)
   Genes: ALDH3A2 or ALDH2 or ALDH1B1 or ALDH9A1 or ALDH7A1
   Evidence: PMID 12705826, 170276, 6189823, 6285247, 8155713
   KEGG R01752; MetaNetX MNXR100310 Closed in the default model.

3. MAR00458, EC 1.1.1.1, 1.1.1.2, 1.1.1.21, 1.1.1.72
   glycerol + NADP+ -> glyceraldehyde + H+ + NADPH  (mitochondria)
   Genes: AKR1B1 or AKR1A1 or ADH6 or ADH1A or ADH7 or ADH1B or ADH5 or AKR1B10 or ADH4 or ADH1C
   Evidence: PMID 11716357, 6753936, 6815419, 8916913, 9693960
   KEGG R01041; MetaNetX MNXR95711

4. MAR00459, EC 1.2.1.3
   glyceraldehyde + H2O + NAD+ -> glycerate + 2 H+ + NADH  (mitochondria)
   Genes: ALDH3A2 or ALDH2 or ALDH1B1 or ALDH9A1 or ALDH7A1
   Evidence: PMID 12705826, 170276, 6189823, 6285247, 8155713
   KEGG R01752; MetaNetX MNXR100310

5. MAR00486, EC 2.3.1.15
   lauroyl-CoA + sn-glycerol-3-phosphate -> 1-acylglycerol-3P-laur + CoA  (cytosol)
   Genes: GPAM or GPAT3 or GPAT4 or GPAT2
   Evidence: PMID 12573444, 17170135, 17389595 Closed in the default model.

6. MAR00487, EC 2.3.1.15
   sn-glycerol-3-phosphate + tridecanoyl-CoA -> 1-acylglycerol-3P-tridec + CoA  (cytosol)
   Genes: GPAM or GPAT3 or GPAT4 or GPAT2
   Evidence: PMID 12573444, 17170135, 17389595 Closed in the default model.

7. MAR00488, EC 2.3.1.15
   myristoyl-CoA + sn-glycerol-3-phosphate -> 1-acylglycerol-3P-myrist + CoA  (cytosol)
   Genes: GPAM or GPAT3 or GPAT4 or GPAT2
   Evidence: PMID 12573444, 17170135, 17389595 Closed in the default model.

8. MAR00489, EC 2.3.1.15
   (9E)-tetradecenoyl-CoA + sn-glycerol-3-phosphate -> 1-acylglycerol-3P-9-tetrade + CoA  (cytosol)
   Genes: GPAM or GPAT3 or GPAT4 or GPAT2
   Evidence: PMID 12573444, 17170135, 17389595 Closed in the default model.

9. MAR00490, EC 2.3.1.15
   (7Z)-tetradecenoyl-CoA + sn-glycerol-3-phosphate -> 1-acylglycerol-3P-7-tetrade + CoA  (cytosol)
   Genes: GPAM or GPAT3 or GPAT4 or GPAT2
   Evidence: PMID 12573444, 17170135, 17389595 Closed in the default model.

10. MAR00491, EC 2.3.1.15
   5-tetradecenoyl-CoA + sn-glycerol-3-phosphate -> 1-acylglycerol-3P-5-tetrade + CoA  (cytosol)
   Genes: GPAM or GPAT3 or GPAT4 or GPAT2
   Evidence: PMID 12573444, 17170135, 17389595 Closed in the default model.

11. MAR00492, EC 2.3.1.15
   pentadecanoyl-CoA + sn-glycerol-3-phosphate -> 1-acylglycerol-3P-pentade + CoA  (cytosol)
   Genes: GPAM or GPAT3 or GPAT4 or GPAT2
   Evidence: PMID 12573444, 17170135, 17389595 Closed in the default model.

12. MAR00493, EC 2.3.1.15
   palmitoyl-CoA + sn-glycerol-3-phosphate -> 1-acylglycerol-3P-palm + CoA  (cytosol)
   Genes: GPAM or GPAT3 or GPAT4 or GPAT2
   Evidence: PMID 12573444, 17170135, 17389595 Closed in the default model.

13. MAR00494, EC 2.3.1.15
   palmitoleoyl-CoA + sn-glycerol-3-phosphate -> 1-acylglycerol-3P-palmn + CoA  (cytosol)
   Genes: GPAM or GPAT3 or GPAT4 or GPAT2
   Evidence: PMID 12573444, 17170135, 17389595 Closed in the default model.

14. MAR00495, EC 2.3.1.15
   7-hexadecenoyl-CoA + sn-glycerol-3-phosphate -> 1-acylglycerol-3P-7-hexade + CoA  (cytosol)
   Genes: GPAM or GPAT3 or GPAT4 or GPAT2
   Evidence: PMID 12573444, 17170135, 17389595 Closed in the default model.

15. MAR00496, EC 2.3.1.15
   heptadecanoyl-CoA + sn-glycerol-3-phosphate -> 1-acylglycerol-3P-heptade + CoA  (cytosol)
   Genes: GPAM or GPAT3 or GPAT4 or GPAT2
   Evidence: PMID 12573444, 17170135, 17389595 Closed in the default model.

16. MAR00497, EC 2.3.1.15
   (10Z)-heptadecenoyl-CoA + sn-glycerol-3-phosphate -> 1-acylglycerol-3P-10-heptade + CoA  (cytosol)
   Genes: GPAM or GPAT3 or GPAT4 or GPAT2
   Evidence: PMID 12573444, 17170135, 17389595 Closed in the default model.

17. MAR00498, EC 2.3.1.15
   9-heptadecenoyl-CoA + sn-glycerol-3-phosphate -> 1-acylglycerol-3P-9-heptade + CoA  (cytosol)
   Genes: GPAM or GPAT3 or GPAT4 or GPAT2
   Evidence: PMID 12573444, 17170135, 17389595 Closed in the default model.

18. MAR00499, EC 2.3.1.15
   sn-glycerol-3-phosphate + stearoyl-CoA -> 1-acylglycerol-3P-stea + CoA  (cytosol)
   Genes: GPAM or GPAT3 or GPAT4 or GPAT2
   Evidence: PMID 12573444, 17170135, 17389595 Closed in the default model.

19. MAR00500, EC 2.3.1.15
   (13Z)-octadecenoyl-CoA + sn-glycerol-3-phosphate -> 1-acylglycerol-3P-13-octade + CoA  (cytosol)
   Genes: GPAM or GPAT3 or GPAT4 or GPAT2
   Evidence: PMID 12573444, 17170135, 17389595 Closed in the default model.

20. MAR00501, EC 2.3.1.15
   cis-vaccenoyl-CoA + sn-glycerol-3-phosphate -> 1-acylglycerol-3P-cis-vac + CoA  (cytosol)
   Genes: GPAM or GPAT3 or GPAT4 or GPAT2
   Evidence: PMID 12573444, 17170135, 17389595 Closed in the default model.

21. MAR00502, EC 2.3.1.15
   oleoyl-CoA + sn-glycerol-3-phosphate -> 1-acylglycerol-3P-ol + CoA  (cytosol)
   Genes: GPAM or GPAT3 or GPAT4 or GPAT2
   Evidence: PMID 12573444, 17170135, 17389595 Closed in the default model.

22. MAR00503, EC 2.3.1.15
   (9E)-octadecenoyl-CoA + sn-glycerol-3-phosphate -> 1-acylglycerol-3P-9-octade + CoA  (cytosol)
   Genes: GPAM or GPAT3 or GPAT4 or GPAT2
   Evidence: PMID 12573444, 17170135, 17389595 Closed in the default model.

23. MAR00504, EC 2.3.1.15
   (7Z)-octadecenoyl-CoA + sn-glycerol-3-phosphate -> 1-acylglycerol-3P-7-octade + CoA  (cytosol)
   Genes: GPAM or GPAT3 or GPAT4 or GPAT2
   Evidence: PMID 12573444, 17170135, 17389595 Closed in the default model.

24. MAR00505, EC 2.3.1.15
   (6Z,9Z)-octadecadienoyl-CoA + sn-glycerol-3-phosphate -> 1-acylglycerol-3P-6,9-octa + CoA  (cytosol)
   Genes: GPAM or GPAT3 or GPAT4 or GPAT2
   Evidence: PMID 12573444, 17170135, 17389595 Closed in the default model.

25. MAR00506, EC 2.3.1.15
   nonadecanoyl-CoA + sn-glycerol-3-phosphate -> 1-acylglycerol-3P-nanode + CoA  (cytosol)
   Genes: GPAM or GPAT3 or GPAT4 or GPAT2 Closed in the default model.

26. MAR00507, EC 2.3.1.15
   eicosanoyl-CoA + sn-glycerol-3-phosphate -> 1-acylglycerol-3P-eico + CoA  (cytosol)
   Genes: GPAM or GPAT3 or GPAT4 or GPAT2
   Evidence: PMID 12573444, 17170135, 17389595 Closed in the default model.

27. MAR00508, EC 2.3.1.15
   (13Z)-eicosenoyl-CoA + sn-glycerol-3-phosphate -> 1-acylglycerol-3P-13-eicose + CoA  (cytosol)
   Genes: GPAM or GPAT3 or GPAT4 or GPAT2
   Evidence: PMID 12573444, 17170135, 17389595 Closed in the default model.

28. MAR00509, EC 2.3.1.15
   (11Z)-eicosenoyl-CoA + sn-glycerol-3-phosphate -> 1-acylglycerol-3P-11-eico + CoA  (cytosol)
   Genes: GPAM or GPAT3 or GPAT4 or GPAT2
   Evidence: PMID 12573444, 17170135, 17389595 Closed in the default model.

29. MAR00510, EC 2.3.1.15
   9-eicosenoyl-CoA + sn-glycerol-3-phosphate -> 1-acylglycerol-3P-9-eicose + CoA  (cytosol)
   Genes: GPAM or GPAT3 or GPAT4 or GPAT2
   Evidence: PMID 12573444, 17170135, 17389595 Closed in the default model.

30. MAR00511, EC 2.3.1.15
   (8Z,11Z)-eicosadienoyl-CoA + sn-glycerol-3-phosphate -> 1-acylglycerol-3P-8,11-eico + CoA  (cytosol)
   Genes: GPAM or GPAT3 or GPAT4 or GPAT2
   Evidence: PMID 12573444, 17170135, 17389595 Closed in the default model.

31. MAR00512, EC 2.3.1.15
   (5Z,8Z,11Z)-eicosatrienoyl-CoA + sn-glycerol-3-phosphate -> 1-acylglycerol-3P-5,8,11-eico + CoA  (cytosol)
   Genes: GPAM or GPAT3 or GPAT4 or GPAT2
   Evidence: PMID 12573444, 17170135, 17389595 Closed in the default model.

32. MAR00513, EC 2.3.1.15
   heneicosanoyl-CoA + sn-glycerol-3-phosphate -> 1-acylglycerol-3P-heneico + CoA  (cytosol)
   Genes: GPAM or GPAT3 or GPAT4 or GPAT2 Closed in the default model.

33. MAR00514, EC 2.3.1.15
   docosanoyl-CoA + sn-glycerol-3-phosphate -> 1-acylglycerol-3P-docosa + CoA  (cytosol)
   Genes: GPAM or GPAT3 or GPAT4 or GPAT2
   Evidence: PMID 12573444, 17170135, 17389595 Closed in the default model.

34. MAR00515, EC 2.3.1.15
   (13Z)-docosenoyl-CoA + sn-glycerol-3-phosphate -> 1-acylglycerol-3P-13-docose + CoA  (cytosol)
   Genes: GPAM or GPAT3 or GPAT4 or GPAT2
   Evidence: PMID 12573444, 17170135, 17389595 Closed in the default model.

35. MAR00516, EC 2.3.1.15
   (11Z)-docosenoyl-CoA + sn-glycerol-3-phosphate -> 1-acylglycerol-3P-11-docose + CoA  (cytosol)
   Genes: GPAM or GPAT3 or GPAT4 or GPAT2
   Evidence: PMID 12573444, 17170135, 17389595 Closed in the default model.

36. MAR00517, EC 2.3.1.15
   sn-glycerol-3-phosphate + tricosanoyl-CoA -> 1-acylglycerol-3P-trico + CoA  (cytosol)
   Genes: GPAM or GPAT3 or GPAT4 or GPAT2
   Evidence: PMID 12573444, 17170135, 17389595 Closed in the default model.

37. MAR00518, EC 2.3.1.15
   sn-glycerol-3-phosphate + tetracosanoyl-CoA -> 1-acylglycerol-3P-tetraco + CoA  (cytosol)
   Genes: GPAM or GPAT3 or GPAT4 or GPAT2
   Evidence: PMID 12573444, 17170135, 17389595 Closed in the default model.

38. MAR00519, EC 2.3.1.15
   (15Z)-tetracosenoyl-CoA + sn-glycerol-3-phosphate -> 1-acylglycerol-3P-15-tetra + CoA  (cytosol)
   Genes: GPAM or GPAT3 or GPAT4 or GPAT2
   Evidence: PMID 12573444, 17170135, 17389595 Closed in the default model.

39. MAR00520, EC 2.3.1.15
   hexacosanoyl-CoA + sn-glycerol-3-phosphate -> 1-acylglycerol-3P-hexacosa + CoA  (cytosol)
   Genes: GPAM or GPAT3 or GPAT4 or GPAT2
   Evidence: PMID 12573444, 17170135, 17389595 Closed in the default model.

40. MAR00521, EC 2.3.1.15
   hexacosenoyl-CoA + sn-glycerol-3-phosphate -> 1-acylglycerol-3P-hexecose + CoA  (cytosol)
   Genes: GPAM or GPAT3 or GPAT4 or GPAT2
   Evidence: PMID 12573444, 17170135, 17389595 Closed in the default model.

41. MAR00522, EC 2.3.1.15
   linolenoyl-CoA + sn-glycerol-3-phosphate -> 1-acylglycerol-3P-linolen + CoA  (cytosol)
   Genes: GPAM or GPAT3 or GPAT4 or GPAT2
   Evidence: PMID 12573444, 17170135, 17389595 Closed in the default model.

42. MAR00523, EC 2.3.1.15
   (6Z,9Z,12Z,15Z)-octadecatetraenoyl-CoA + sn-glycerol-3-phosphate -> 1-acylglycerol-3P-6,9,12,15-octa + CoA  (cytosol)
   Genes: GPAM or GPAT3 or GPAT4 or GPAT2
   Evidence: PMID 12573444, 17170135, 17389595 Closed in the default model.

43. MAR00524, EC 2.3.1.15
   (8Z,11Z,14Z,17Z)-eicosatetraenoyl-CoA + sn-glycerol-3-phosphate -> 1-acylglycerol-3P-8,11,14,17-eico + CoA  (cytosol)
   Genes: GPAM or GPAT3 or GPAT4 or GPAT2
   Evidence: PMID 12573444, 17170135, 17389595 Closed in the default model.

44. MAR00525, EC 2.3.1.15
   (5Z,8Z,11Z,14Z,17Z)-eicosapentaenoyl-CoA + sn-glycerol-3-phosphate -> 1-acylglycerol-3P-5,8,11,14,17-eico + CoA  (cytosol)
   Genes: GPAM or GPAT3 or GPAT4 or GPAT2
   Evidence: PMID 12573444, 17170135, 17389595 Closed in the default model.

45. MAR00526, EC 2.3.1.15
   (7Z,10Z,13Z,16Z,19Z)-docosapentaenoyl-CoA + sn-glycerol-3-phosphate -> 1-acylglycerol-3P-7,10,13,16,19-docosa + CoA  (cytosol)
   Genes: GPAM or GPAT3 or GPAT4 or GPAT2
   Evidence: PMID 12573444, 17170135, 17389595 Closed in the default model.

46. MAR00527, EC 2.3.1.15
   (9Z,12Z,15Z,18Z,21Z)-tetracosapentaenoyl-CoA + sn-glycerol-3-phosphate -> 1-acylglycerol-3P-9,12,15,18,21-tetra + CoA  (cytosol)
   Genes: GPAM or GPAT3 or GPAT4 or GPAT2
   Evidence: PMID 12573444, 17170135, 17389595 Closed in the default model.

47. MAR00528, EC 2.3.1.15
   (6Z,9Z,12Z,15Z,18Z,21Z)-tetracosahexaenoyl-CoA + sn-glycerol-3-phosphate -> 1-acylglycerol-3P-6,9,12,15,18,21-tetra + CoA  (cytosol)
   Genes: GPAM or GPAT3 or GPAT4 or GPAT2
   Evidence: PMID 12573444, 17170135, 17389595 Closed in the default model.

48. MAR00529, EC 2.3.1.15
   (4Z,7Z,10Z,13Z,16Z,19Z)-docosahexaenoyl-CoA + sn-glycerol-3-phosphate -> 1-acylglycerol-3P-4,7,10,13,16,19-doco + CoA  (cytosol)
   Genes: GPAM or GPAT3 or GPAT4 or GPAT2
   Evidence: PMID 12573444, 17170135, 17389595 Closed in the default model.

49. MAR00530, EC 2.3.1.15
   (11Z,14Z,17Z)-eicosatrienoyl-CoA + sn-glycerol-3-phosphate -> 1-acylglycerol-3P-11,14,17-eico + CoA  (cytosol)
   Genes: GPAM or GPAT3 or GPAT4 or GPAT2
   Evidence: PMID 12573444, 17170135, 17389595 Closed in the default model.

50. MAR00531, EC 2.3.1.15
   13,16,19-docosatrienoyl-CoA + sn-glycerol-3-phosphate -> 1-acylglycerol-3P-13,16,19-doco + CoA  (cytosol)
   Genes: GPAM or GPAT3 or GPAT4 or GPAT2
   Evidence: PMID 12573444, 17170135, 17389595 Closed in the default model.

51. MAR00532, EC 2.3.1.15
   10,13,16,19-docosatetraenoyl-CoA + sn-glycerol-3-phosphate -> 1-acylglycerol-3P-10,13,16,19-doco + CoA  (cytosol)
   Genes: GPAM or GPAT3 or GPAT4 or GPAT2
   Evidence: PMID 12573444, 17170135, 17389595 Closed in the default model.

52. MAR00533, EC 2.3.1.15
   12,15,18,21-tetracosatetraenoyl-CoA + sn-glycerol-3-phosphate -> 1-acylglycerol-3P-12,15,18,21-tetra + CoA  (cytosol)
   Genes: GPAM or GPAT3 or GPAT4 or GPAT2
   Evidence: PMID 12573444, 17170135, 17389595 Closed in the default model.

53. MAR00534, EC 2.3.1.15
   linoleoyl-CoA + sn-glycerol-3-phosphate -> 1-acylglycerol-3P-lin + CoA  (cytosol)
   Genes: GPAM or GPAT3 or GPAT4 or GPAT2
   Evidence: PMID 12573444, 17170135, 17389595 Closed in the default model.

54. MAR00535, EC 2.3.1.15
   gamma-linolenoyl-CoA + sn-glycerol-3-phosphate -> 1-acylglycerol-3P-gamma-lin + CoA  (cytosol)
   Genes: GPAM or GPAT3 or GPAT4 or GPAT2
   Evidence: PMID 12573444, 17170135, 17389595 Closed in the default model.

55. MAR00536, EC 2.3.1.15
   dihomo-gamma-linolenoyl-CoA + sn-glycerol-3-phosphate -> 1-acylglycerol-3P-dihomo-gamma + CoA  (cytosol)
   Genes: GPAM or GPAT3 or GPAT4 or GPAT2
   Evidence: PMID 12573444, 17170135, 17389595 Closed in the default model.

56. MAR00537, EC 2.3.1.15
   arachidonyl-CoA + sn-glycerol-3-phosphate -> 1-acylglycerol-3P-arach + CoA  (cytosol)
   Genes: GPAM or GPAT3 or GPAT4 or GPAT2
   Evidence: PMID 12573444, 17170135, 17389595 Closed in the default model.

57. MAR00538, EC 2.3.1.15
   (7Z,10Z,13Z,16Z)-docosatetraenoyl-CoA + sn-glycerol-3-phosphate -> 1-acylglycerol-3P-7,10,13,16-docosa + CoA  (cytosol)
   Genes: GPAM or GPAT3 or GPAT4 or GPAT2
   Evidence: PMID 12573444, 17170135, 17389595 Closed in the default model.

58. MAR00539, EC 2.3.1.15
   (9Z,12Z,15Z,18Z)-tetracosatetraenoyl-CoA + sn-glycerol-3-phosphate -> 1-acylglycerol-3P-9,12,15,18-tetraco + CoA  (cytosol)
   Genes: GPAM or GPAT3 or GPAT4 or GPAT2
   Evidence: PMID 12573444, 17170135, 17389595 Closed in the default model.

59. MAR00540, EC 2.3.1.15
   (6Z,9Z,12Z,15Z,18Z)-tetracosapentaenoyl-CoA + sn-glycerol-3-phosphate -> 1-acylglycerol-3P-6,9,12,15,18-tetraco + CoA  (cytosol)
   Genes: GPAM or GPAT3 or GPAT4 or GPAT2
   Evidence: PMID 12573444, 17170135, 17389595 Closed in the default model.

60. MAR00541, EC 2.3.1.15
   (4Z,7Z,10Z,13Z,16Z)-docosapentaenoyl-CoA + sn-glycerol-3-phosphate -> 1-acylglycerol-3P-4,7,10,13,16-docosa + CoA  (cytosol)
   Genes: GPAM or GPAT3 or GPAT4 or GPAT2
   Evidence: PMID 12573444, 17170135, 17389595 Closed in the default model.

61. MAR00542, EC 2.3.1.15
   (11Z,14Z)-eicosadienoyl-CoA + sn-glycerol-3-phosphate -> 1-acylglycerol-3P-11,14-eicosa + CoA  (cytosol)
   Genes: GPAM or GPAT3 or GPAT4 or GPAT2
   Evidence: PMID 12573444, 17170135, 17389595 Closed in the default model.

62. MAR00543, EC 2.3.1.15
   (13Z,16Z)-docosadienoyl-CoA + sn-glycerol-3-phosphate -> 1-acylglycerol-3P-13,16-docosa + CoA  (cytosol)
   Genes: GPAM or GPAT3 or GPAT4 or GPAT2
   Evidence: PMID 12573444, 17170135, 17389595 Closed in the default model.

63. MAR00544, EC 2.3.1.15
   10,13,16-docosatrienoyl-CoA + sn-glycerol-3-phosphate -> 1-acylglycerol-3P-10,13,16-docosa + CoA  (cytosol)
   Genes: GPAM or GPAT3 or GPAT4 or GPAT2
   Evidence: PMID 12573444, 17170135, 17389595 Closed in the default model.

64. MAR00673, EC 2.7.1.94
   1-acylglycerol-LD-TG1 pool + ATP -> ADP + H+ + 1-acylglycerol-3P pool  (cytosol)
   Genes: AGK
   KEGG R02757; MetaNetX MNXR107708 Closed in the default model.

65. MAR00588, EC 2.3.1.51
   1-acylglycerol-3P pool + acyl-CoA pool -> CoA + phosphatidate-LD-TAG pool  (cytosol)
   Genes: ABHD5 or AGPAT4 or MBOAT2 or AGPAT5 or AGPAT3 or AGPAT2 or MBOAT1 or LCLAT1 or AGPAT1
   Evidence: PMID 16620771
   KEGG R02241

66. MAR00596, EC 3.1.3.4
   H2O + phosphatidate-LD-TAG pool -> 1,2-diacylglycerol-LD-TAG pool + Pi  (cytosol)
   Genes: PLPP1 or LPIN2 or PLPPR2 or PLPPR4 or PLPPR3 or LPIN3 or LPIN1 or PLPP2 or PLPP5 or PLPP3 or PLPP4
   Evidence: PMID 15258914, 8403799
   KEGG R02239

67. MAR00674, EC 2.7.1.94
   1-acylglycerol-LD-PC pool + ATP -> ADP + H+ + 1-acylglycerol-3P pool  (cytosol)
   Genes: AGK
   KEGG R02757 Closed in the default model.

68. MAR00675, EC 2.7.1.94
   1-acylglycerol-LD-PE pool + ATP -> ADP + H+ + 1-acylglycerol-3P pool  (cytosol)
   Genes: AGK
   KEGG R02757

69. MAR00676, EC 2.7.1.94
   1-acylglycerol-LD-PS pool + ATP -> ADP + H+ + 1-acylglycerol-3P pool  (cytosol)
   Genes: AGK
   KEGG R02757 Closed in the default model.

70. MAR00677, EC 2.7.1.94
   1-acylglycerol-LD-PI pool + ATP -> ADP + H+ + 1-acylglycerol-3P pool  (cytosol)
   Genes: AGK
   KEGG R02757 Closed in the default model.

71. MAR00678, EC 2.7.1.94
   1-acylglycerol-LD-SM pool + ATP -> ADP + H+ + 1-acylglycerol-3P pool  (cytosol)
   Genes: AGK
   KEGG R02757 Closed in the default model.

72. MAR04296, EC 4.2.3.2
   ethanolamine-phosphate + H2O -> acetaldehyde + H+ + NH3 + Pi  (cytosol)
   Genes: ETNPPL
   Evidence: PMID 5498429
   Rhea 17890, 17889; KEGG R00748; MetaNetX MNXR105311 Closed in the default model.

73. MAR04390, EC 3.1.3.1
   DHAP + H2O -> glycerone + Pi  (extracellular)
   Genes: ALPL or ALPP or ALPG or ALPI
   Evidence: PMID 1730777, 3042787
   KEGG R01010; MetaNetX MNXR95764 Closed in the default model.

74. MAR05254, EC 3.1.1.4
   H2O + PC-LD pool -> 2-lysolecithin pool + H+ + fatty acid pool  (lysosome)
   Genes: PLA2G10 or PLA2G3 or PLA2G4C or PLA2G4A or PLA2G2D or PLA2G12A or PLA2G5 or PLA2G12B or PLA2G2F or PLA2G4D or PLB1 or PLA2G4F or JMJD7-PLA2G4B or PLA2G1B or PLAAT3 or PLA2G6 or PLA2G2C or PLA2G4E or PLA2G2A or PLA2G2E or PLA2G4B
   Evidence: PMID 11275266, 14744027, 7356635
   KEGG R01315 Closed in the default model.

Subsystem: Glycerolipid metabolism